One subsystem of 12842 (SBRG/Pseudomonas_putida_GEMs), a genome-scale metabolic model of an organism or community that the file does not name: 14 reactions and 6 genes.
The model file names no subsystems; reactions are grouped by the subsystem or pathway that their identifiers have in BiGG, VMH, KEGG or MetaCyc, so a group may be only a fragment of its pathway.

reaction | equation | compartment | EC | gene rule | PMID
galactosyltransferase LPS core synthesis galactosyl 1 3Hep1 heptosyl 1 3 heptosyl 1 5 kdo2 lipidA | Heptosyl heptosyl kdo2 lipidA from pseudomonas + UDPgalactose -> Galactosyl heptosyl heptosyl kdo2 lipidA + H+ + UDP | cytosol | - | PP_0343 | -
glucosyltransferase LPS core synthesis glycosyl 1 4 galactosyl 1 3Hep1 heptosyl 1 3 heptosyl 1 5 kdo2 lipidA | Galactosyl heptosyl heptosyl kdo2 lipidA + UDPglucose -> Glucosyl 1 4 galactosyl 1 3 heptosyl 1 3 heptosyl 1 5 kdo2 lipidA + H+ + UDP | cytosol | - | PP_4943 | -
LPS heptose kinase I P putida LPS core synthesis | ATP + Heptosyl heptosyl kdo2 lipidA from pseudomonas -> ADP + H+ + Heptosyl 1 3 phospho 4 heptosyl 1 5 kdo2 lipidA | cytosol | - | PP_0344 | -
LPS heptose kinase II Pputida LPS core synthesis | ATP + Heptosyl 1 3 phospho 4 heptosyl 1 5 kdo2 lipidA -> ADP + H+ + Heptosyl 1 3 biphospho 2 4 heptosyl 1 5 kdo2 lipidA | cytosol | - | PP_0346 | -
phosphoethanolamine transferase c C161 | Heptosyl 1 3 biphospho 2 4 heptosyl 1 5 kdo2 lipidA + Phosphatidylethanolamine (dihexadec-9enoyl, n-C16:1) -> 1,2-Diacyl-sn-glycerol (dihexadec-9-enoyl, n-C16:1) + Heptosyl 1 3 ethanolaminephosphate 2 phospho 4 heptosyl 1 5 kdo2 lipidA | cytosol | - | - | -
LPS heptose kinase III Pputida LPS core synthesis | ATP + Heptosyl 1 3 ethanolaminephosphate 2 phospho 4 heptosyl 1 5 kdo2 lipidA -> ADP + H+ + Phospho 6 heptosyl 1 3 ethanolaminephosphate 2 phospho 4 heptosyl 1 5 kdo2 lipidA | cytosol | - | PP_0346 | -
LPS heptose carbamoyltransferase LPS core P putida synthesis | Carbamoyl phosphate + Phospho 6 heptosyl 1 3 ethanolaminephosphate 2 phospho 4 heptosyl 1 5 kdo2 lipidA -> H+ + Carbamyl 7 phospho 6 heptosyl 1 3 ethanolaminephosphate 2 phospho 4 heptosyl 1 5 kdo2 lipidA + Phosphate | cytosol | - | PP_4944 | -
galactosyltransferase LPS core synthesis galactosyl 1 3Hep1 heptosyl 1 3 heptosyl 1 5 kdo2 lipidA | Carbamyl 7 phospho 6 heptosyl 1 3 ethanolaminephosphate 2 phospho 4 heptosyl 1 5 kdo2 lipidA + UDPgalactose -> Galactosyl 1 3 LPS inner core kt + H+ + UDP | cytosol | - | PP_0343 | -
glucosyltransferase LPS core synthesis glycosyl 1 4 galactosyl 1 3Hep1 heptosyl 1 3 heptosyl 1 5 kdo2 lipidA | Galactosyl 1 3 LPS inner core kt + UDPglucose -> Glucosyl 1 4 galactosyl 1 3 LPS iner core kt + H+ + UDP | cytosol | - | PP_4943 | -
LPS alanyltransferase LPS core Pputida synthesis | L-Alanyl-tRNA(Ala) + Glucosyl 1 4 galactosyl 1 3 LPS iner core kt -> Glucosyl 1 4 alanyl 2 galactosyl 1 3Hep1 heptosyl 1 3 heptosyl 1 5 kdo2 lipidA + TRNA(Ala) | cytosol | - | - | -
glycosyltransferase III LPS core synthesis glucosyl 1 3 glucosyl 1 4 alanyl 2 galactosyl 1 3Hep1 heptosyl 1 3 heptosyl 1 5 kdo2 lipidA | Glucosyl 1 4 alanyl 2 galactosyl 1 3Hep1 heptosyl 1 3 heptosyl 1 5 kdo2 lipidA + UDPglucose -> Glucosyl 1 3 glucosyl 1 4 alanyl 2 galactosyl 1 3Hep1 heptosyl 1 3 heptosyl 1 5 kdo2 lipidA + H+ + UDP | cytosol | - | - | -
glycosyltransferase IV LPS core synthesis glucosyl 1 6 glucosyl 1 3 glucosyl 1 4 alanyl 2 galactosyl 1 3Hep1 heptosyl 1 3 heptosyl 1 5 kdo2 lipidA | Glucosyl 1 3 glucosyl 1 4 alanyl 2 galactosyl 1 3Hep1 heptosyl 1 3 heptosyl 1 5 kdo2 lipidA + UDPglucose -> H+ + Lipopolysaccharide core Pputida + UDP | cytosol | - | - | -
core oligosaccharide lipid A transport via ABC system periplasm | ATP [cytosol] + H2O [cytosol] + Lipopolysaccharide core Pputida [cytosol] -> ADP [cytosol] + H+ [cytosol] + Lipopolysaccharide core Pputida [compartment p] + Phosphate [cytosol] | several | - | PP_4935 | -
phosphoethanolamine transferase c C181 | Heptosyl 1 3 biphospho 2 4 heptosyl 1 5 kdo2 lipidA + Phosphatidylethanolamine (dioctadec-11-enoyl, n-C18:1) -> 1,2-Diacyl-sn-glycerol (dioctadec-11-enoyl, n-C18:1) + Heptosyl 1 3 ethanolaminephosphate 2 phospho 4 heptosyl 1 5 kdo2 lipidA | cytosol | - | - | -

Genes: PP_4935, PP_0343, PP_4943, PP_4944, PP_0344, PP_0346

Subsystem: Cell Envelope Biosynthesis, LPS Biosynthesis